One subsystem of AGORA 1.03 Bifidobacterium thermacidophilum subsp. thermacidophilum DSM 15837, a genome-scale metabolic model of Bifidobacterium thermacidophilum subsp. thermacidophilum DSM 15837: 17 reactions and 13 genes.

1. aldehyde dehydrogenase (aminoacetaldehyde, nad[c])
   Aminoacetaldehyde + Water + Nicotinamide adenine dinucleotide ⇌ Glycine + 2 proton + Nicotinamide adenine dinucleotide - reduced  (cytosol)
   Genes: g.239981.CDS.279

2. acetaldehyde dehydrogenase (acetylating), EC 1.2.1.10
   acetaldehyde + Coenzyme A + Nicotinamide adenine dinucleotide ⇌ Acetyl-CoA + proton + Nicotinamide adenine dinucleotide - reduced  (cytosol)
   Genes: g.239981.CDS.254

3. Acetyl-CoA:carbon-dioxide ligase (ADP-forming)
   Acetyl-CoA + Carboxybiotin-carboxyl-carrier protein → Holocarboxylase (biotin covalent bound to Lys residue of apoC) + Malonyl-CoA  (cytosol)
   Genes: g.239981.CDS.977 and g.239981.CDS.977

4. phosphotransacetylase, EC 2.3.1.8
   Acetyl-CoA + hydrogenphosphate ⇌ Acetyl phosphate + Coenzyme A  (cytosol)
   Genes: g.239981.CDS.443

5. acetate kinase, EC 2.7.2.1, 2.7.2.15
   acetate + ATP ⇌ Acetyl phosphate + ADP  (cytosol)
   Genes: g.239981.CDS.750

6. acylphosphatase (2), EC 3.6.1.7
   Acetyl phosphate + Water → acetate + proton + hydrogenphosphate  (cytosol)
   Genes: g.239981.CDS.608

7. 2-Oxogluterate synthase
   carbon dioxide + Nicotinamide adenine dinucleotide - reduced + Succinyl-CoA → 2-Oxoglutarate + Coenzyme A + Nicotinamide adenine dinucleotide  (cytosol)
   Genes: g.239981.CDS.541

8. alcohol dehydrogenase (glycerol), EC 1.1.1.21, 1.1.1.72
   D-Glyceraldehyde + proton + Nicotinamide adenine dinucleotide - reduced ⇌ Glycerol + Nicotinamide adenine dinucleotide  (cytosol)
   Genes: g.239981.CDS.254

9. D-Lactate dehydrogenase irreversible
   2 Ferricytochrome c + (R)-lactate → 2 Ferrocytochrome C + 2 proton + pyruvate  (cytosol)
   Genes: g.239981.CDS.1425

10. D-Lactate Dehydrogenase, EC 1.1.1.28
   (R)-lactate + Nicotinamide adenine dinucleotide ⇌ proton + Nicotinamide adenine dinucleotide - reduced + pyruvate  (cytosol)
   Genes: g.239981.CDS.1425 or g.239981.CDS.1425

11. pyruvate formate lyase, EC 2.3.1.54
   Coenzyme A + pyruvate → Acetyl-CoA + Formate  (cytosol)
   Genes: g.239981.CDS.319 or g.239981.CDS.480

12. Lactaldehyde reductase (glycolaldehyde)
   glycolaldehyde + proton + Nicotinamide adenine dinucleotide - reduced ⇌ 1,2-Ethanediol + Nicotinamide adenine dinucleotide  (cytosol)
   Genes: g.239981.CDS.778

13. D-lactate dehydrogenase
   (R)-lactate + Ubiquinone-8 → pyruvate + Ubiquinol-8  (cytosol)
   Genes: g.239981.CDS.1425

14. L-Lactate dehydrogenase, irreversible
   2 Ferricytochrome c + (S)-lactate → 2 Ferrocytochrome C + 2 proton + pyruvate  (cytosol)
   Genes: g.239981.CDS.536

15. L-Lactate dehydrogenase (ubiquinone), EC 1.1.2.3
   (S)-lactate + Ubiquinone-8 → pyruvate + Ubiquinol-8  (cytosol)
   Genes: g.239981.CDS.536

16. L-Lactate dehydrogenase (menaquinone), EC 1.1.2.3
   (S)-lactate + Menaquinone 8 → Menaquinol 8 + pyruvate  (cytosol)
   Genes: g.239981.CDS.536

17. phosphoenolpyruvate carboxylase, EC 4.1.1.31
   carbon dioxide + Water + Phosphoenolpyruvate → proton + Oxaloacetate + hydrogenphosphate  (cytosol)
   Genes: g.239981.CDS.1791

Subsystem: Pyruvate metabolism